L-cysteine biosynthesis III (from L-homocysteine) in an organism or community that the file does not name
Subsystem of GCA_000012845.1 (dienerlab/2026_strain_course), a genome-scale metabolic model of an organism or community that the file does not name. It holds 6 reactions and 6 genes.

- H2O + Cystathionine => NH3 + 2-Oxobutyrate + L-Cysteine in the cytosol. L-cystathionine cysteine-lyase (deaminating; 2-oxobutanoate-forming) (EC 4.4.1.1, 4.4.1.28), encoded by CP000140_1_1146 or CP000140_1_2111 or CP000140_1_2579 or CP000140_1_3805 or CP000140_1_985 or CP000140_1_997.
- H2O + L-Cysteine => Pyruvate + H+ + NH3 + H2S in the cytosol. L-Cysteine hydrogen-sulfide-lyase (deaminating; pyruvate-forming) (EC 4.4.1.13), encoded by CP000140_1_1146 or CP000140_1_2111 or CP000140_1_2579 or CP000140_1_3805 or CP000140_1_985 or CP000140_1_997. KEGG R00782; MetaNetX MNXR96994.
- H2O + L-Cystine <=> Pyruvate + NH3 + Thiocysteine in the cytosol. L-Cystine L-Cysteine-lyase (deaminating) (EC 4.4.1.13), encoded by CP000140_1_1146 or CP000140_1_2111 or CP000140_1_2579 or CP000140_1_3805 or CP000140_1_985 or CP000140_1_997. KEGG R02408; MetaNetX MNXR96943.
- H2O + Selenomethionine <=> NH3 + 2-Oxobutyrate + Methaneselenol in the cytosol. Selenomethionine methanethiol-lyase (deaminating) (EC 4.4.1.1, 4.4.1.28), encoded by CP000140_1_1146 or CP000140_1_2111 or CP000140_1_2579 or CP000140_1_3805 or CP000140_1_985 or CP000140_1_997. KEGG R04770; MetaNetX MNXR109104.
- H2O + Selenocystathionine <=> NH3 + 2-Oxobutyrate + Selenocysteine in the cytosol. Selenocystathionine Lysteine-lyase (deaminating) (EC 4.4.1.1, 4.4.1.28), encoded by CP000140_1_1146 or CP000140_1_2111 or CP000140_1_2579 or CP000140_1_3805 or CP000140_1_985 or CP000140_1_997. KEGG R04930; MetaNetX MNXR104315.
- H2O + 2-Aminobut-2-enoate => NH3 + 2-Oxobutyrate in the cytosol. 2-Aminobut-2-enoate aminohydrolase (spontaneous) (EC 4.4.1.1, 4.4.1.28), encoded by CP000140_1_1146 or CP000140_1_2111 or CP000140_1_2579 or CP000140_1_3805 or CP000140_1_985 or CP000140_1_997. KEGG R08637; MetaNetX MNXR112157.

Genes: CP000140_1_1146, CP000140_1_2111, CP000140_1_2579, CP000140_1_3805, CP000140_1_985, CP000140_1_997